Riboflavin metabolism in Hungatella hathewayi 1 (metagenomic species pangenome msp_0044)
Subsystem of Gut microbiome atlas model msp_0044, a genome-scale metabolic model of Hungatella hathewayi 1 (metagenomic species pangenome msp_0044). It holds 8 reactions.
The model file names no subsystems; reactions are grouped by the subsystem or pathway that their identifiers have in BiGG, VMH, KEGG or MetaCyc, so a group may be only a fragment of its pathway.

reaction | equation | compartment | EC | gene rule | PMID
rxn00048: 6,7-Dimethyl-8-(1-D-ribityl)lumazine:6,7-dimethyl-8-(1-D-ribityl) | 2 6-7-Dimethyl-8--1-D-ribityllumazine => Riboflavin + 4--1-D-Ribitylamino-5-aminouracil | cytosol | 2.5.1.9 | - | -
rxn00392: ATP:riboflavin 5'-phosphotransferase | ATP + Riboflavin => ADP + FMN | cytosol | 2.7.1.26 | - | -
rxn00121: FAD nucleotidohydrolase | AMP + FMN => H2O + FAD | cytosol | 3.6.1.9, 3.6.1.18 | - | -
rxn00122: ATP:FMN adenylyltransferase | ATP + FMN => PPi + FAD | cytosol | 2.7.7.2 | - | -
rxn00391: Riboflavin-5-phosphate phosphohydrolase (acid optimum) | H2O + FMN => Phosphate + H+ + Riboflavin | cytosol | 3.1.3.2 | - | -
rxn00300: GTP 7,8-8,9-dihydrolase (pyrophosphate-forming) | 3 H2O + GTP => PPi + Formate + H+ + 2,5-Diamino-6-(5'-phosphoribosylamino)-4-pyrimidineone | cytosol | 3.5.4.25 | - | -
rxn02474: 5-amino-6-(5-phosphoribitylamino)uracil:NADP+ 1'-oxidoreductase | NADPH + H+ + 5-Amino-6--5-phosphoribosylaminouracil => NADP + 5-Amino-6--5-phosphoribitylaminouracil | cytosol | 1.1.1.193 | - | -
rxn05039: pyrimidine phosphatase | H2O + 5-Amino-6--5-phosphoribitylaminouracil => Phosphate + H+ + 4--1-D-Ribitylamino-5-aminouracil | cytosol | 3.1.3.- | - | -